One subsystem of S. cerevisiae iND750 (saragcorreia/consensus_tsmm), a genome-scale metabolic model of Saccharomyces cerevisiae S288C: 19 reactions and 9 genes.

1. NAD kinase, EC 2.7.1.23
   ATP + NAD+ => ADP + H+ + NADP+  (cytosol)
   Genes: (UTR1) or (YEF1) or (POS5)

2. NAD kinase, mitochondrial, EC 2.7.1.23
   ATP + NAD+ => ADP + H+ + NADP+  (mitochondria)
   Genes: (YEF1) or (POS5) or (UTR1)

3. NAD nucleosidase, EC 3.2.2.5
   H2O + NAD+ => ADPribose + H+ + Nicotinamide  (cytosol)

4. nicotinamidase, reversible, EC 3.5.1.19
   H2O + Nicotinamide <=> Nicotinate + Ammonium  (cytosol)
   Genes: PNC1

5. NAPRTase, EC 2.4.2.11
   H+ + Nicotinate + 5-Phospho-alpha-D-ribose 1-diphosphate => Nicotinate D-ribonucleotide + Diphosphate  (cytosol)
   Genes: NPT1

6. nicotinate-nucleotide adenylyltransferase, EC 2.7.7.18
   ATP + H+ + Nicotinate D-ribonucleotide => Deamino-NAD+ + Diphosphate  (cytosol)
   Genes: NMA1

7. NAD synthase (nh3), EC 6.3.1.5
   ATP + Deamino-NAD+ + Ammonium => AMP + H+ + NAD+ + Diphosphate  (cytosol)
   Genes: QNS1

8. NAD nucleosidase, mitochondrial, EC 3.2.2.5
   H2O + NAD+ => ADPribose + H+ + Nicotinamide  (mitochondria)

9. nicotinamidase, reversible, mitochondrial, EC 3.5.1.19
   H2O + Nicotinamide <=> Nicotinate + Ammonium  (mitochondria)
   Genes: PNC1

10. NAPRTase, mitochondrial, EC 2.4.2.11
   H+ + Nicotinate + 5-Phospho-alpha-D-ribose 1-diphosphate => Nicotinate D-ribonucleotide + Diphosphate  (mitochondria)
   Genes: NPT1

11. nicotinate-nucleotide adenylyltransferase, mitochondrial, EC 2.7.7.18
   ATP + H+ + Nicotinate D-ribonucleotide => Deamino-NAD+ + Diphosphate  (mitochondria)
   Genes: NMA1

12. NAD synthase (nh3), mitochondrial, EC 6.3.1.5
   ATP + Deamino-NAD+ + Ammonium => AMP + H+ + NAD+ + Diphosphate  (mitochondria)
   Genes: QNS1

13. NADP phosphatase, EC 3.1.3.-, 3.1.3.1, 3.1.3.2
   H2O + NADP+ => NAD+ + Phosphate  (cytosol)

14. NADP phosphatase, EC 3.1.3.-, 3.1.3.1, 3.1.3.2
   H2O + NADP+ => NAD+ + Phosphate  (mitochondria)

15. nicotinamide-nucleotide adenylyltransferase, mitochondrial, EC 2.7.7.1
   ATP + H+ + NMN => NAD+ + Diphosphate  (mitochondria)
   Genes: NMA1

16. nicotinate-nucleotide diphosphorylase (carboxylating), EC 2.4.2.19
   2 H+ + 5-Phospho-alpha-D-ribose 1-diphosphate + Quinolinate => CO2 + Nicotinate D-ribonucleotide + Diphosphate  (cytosol)
   Genes: BNA6

17. nicotinate-nucleotide diphosphorylase (carboxylating), mitochondrial, EC 2.4.2.19
   2 H+ + 5-Phospho-alpha-D-ribose 1-diphosphate + Quinolinate => CO2 + Nicotinate D-ribonucleotide + Diphosphate  (mitochondria)
   Genes: BNA6

18. purine-nucleoside phosphorylase (Adenosine), mitochondrial, EC 2.4.2.1
   Adenosine + Phosphate <=> Adenine + alpha-D-Ribose 1-phosphate  (mitochondria)
   Genes: PNP1

19. purine-nucleoside phosphorylase (Guanosine), mitochondrial, EC 2.4.2.1
   Guanosine + Phosphate <=> Guanine + alpha-D-Ribose 1-phosphate  (mitochondria)
   Genes: PNP1

Genes: UTR1, YEF1, POS5, QNS1, NPT1, NMA1, PNC1, BNA6, PNP1

Subsystem: NAD Biosynthesis